1196174.3 (emmamglass/PATHGENN): Amino sugar and nucleotide sugar metabolism
Organism: Listeria monocytogenes serotype 4b str. 02-6679
14 reactions and 20 genes.
The model file names no subsystems; reactions are grouped by the subsystem or pathway that their identifiers have in BiGG, VMH, KEGG or MetaCyc, so a group may be only a fragment of its pathway.
Gene identifiers with a prefix, such as aaxa:NCTC10138_00181, appear to be sequence matches in KEGG and can belong to other species.

1. chitobiose N-acetylglucosaminohydrolase (rxn15005_c), EC 3.2.1.52
   Chitobiose + H2O <=> 2 N-Acetyl-beta-D-glucosamine  (cytosol)
   Genes: aaxa:NCTC10138_00181 or rbar:AWN76_000305 or pmuc:ING2E5A_2261 or abra:BN85314460

2. Udp-4-Deoxy-4-Formamido-L-Arabinose:Undecaprenyl-Phosphate 4-Deoxy-4-Formamido-L-Arabinosyltransferase (rxn07476_c), EC 2.4.2.-, 2.7.8.30
   UDP-L-Ara4FN + H+ + Undecaprenylphosphate <=> Undecaprenyl phosphate alpha-L-Ara4FN + UDP  (cytosol)
   Genes: dao:Desac_2864

3. UDP-N-acetylmuramate:NADP+ oxidoreductase (rxn02285_c), EC 1.1.1.158, 1.3.1.98
   NADP + UDP-MurNAc <=> NADPH + H+ + UDP-N-acetylglucosamine enolpyruvate  (cytosol)
   Genes: lmf:LMOf2365_1439

4. UDP-N-acetylmuramate:NADP+ oxidoreductase (rxn02284_c), EC 1.1.1.158, 1.3.1.98
   UDP-MurNAc + NAD <=> NADH + H+ + UDP-N-acetylglucosamine enolpyruvate  (cytosol)
   Genes: lmf:LMOf2365_1439

5. Protein-N(pai)-phosphohistidine:sugar N(pai)-phosphotransferase (rxn15746_c), EC 2.7.1.69
   N-Acetylmuramate + Protein N-pros-phosphohistidine <=> Protein histidine + 2-acetamido-3-O-[(1R)-1-carboxylatoethyl]-2-deoxy-6-O-phosphonato-beta-D-glucopyranose  (cytosol)
   Genes: lmc:Lm4b_01037

6. N-Acetylmuramate 6-Phosphate Hydro-Lyase (N-Acetyl-D-Glucosamine 6-Phosphate Forming) (rxn15745_c), EC 4.2.1.126
   2-acetamido-3-O-[(1R)-1-carboxylatoethyl]-2-deoxy-6-O-phosphonato-beta-D-glucopyranose + H2O <=> D-Lactate + N-Acetyl-D-glucosamine 6-phosphate  (cytosol)
   Genes: lmf:LMOf2365_1682

7. N-Acetyl-D-glucosamine 6-phosphate 2-epimerase (rxn01506_c), EC 5.1.3.9
   N-Acetyl-D-glucosamine 6-phosphate <=> N-Acetylmannosamine 6-phosphate  (cytosol)
   Genes: lmoj:LM220_21505

8. N-Acetyl-D-glucosamine-6-phosphate amidohydrolase (rxn01484_c), EC 3.5.1.25
   H2O + N-Acetyl-D-glucosamine 6-phosphate <=> Acetate + D-Glucosamine phosphate  (cytosol)
   Genes: lmf:LMOf2365_0976 or lmf:LMOf2365_2141

9. D-Glucosamine-6-Phosphate Aminohydrolase (Ketol Isomerizing) (rxn15061_c), EC 3.5.99.6
   D-Glucosamine phosphate + H2O <=> NH3 + 6-O-phosphonato-beta-D-fructofuranose  (cytosol)
   Genes: bag:Bcoa_0838 or lmf:LMOf2365_0977 or lmf:LMOf2365_2328 or lef:LJPFL01_0970

10. Phosphoglucosamine Mutase (rxn32450_c), EC 5.4.2.10
   D-Glucosamine phosphate <=> D-Glucosamine1-phosphate  (cytosol)
   Genes: lmf:LMOf2365_2151

11. Glucosamine-1-Phosphate N-Acetyltransferase (rxn30020_c), EC 2.3.1.157
   Acetyl-CoA + D-Glucosamine1-phosphate => CoA + H+ + N-Acetyl-D-glucosamine1-phosphate  (cytosol)
   Genes: lmoz:LM1816_04627

12. Udp-N-Acetylglucosamine Diphosphorylase (rxn30068_c), EC 2.7.7.23
   N-Acetyl-D-glucosamine1-phosphate + UTP <=> PPi + UDP-N-acetylglucosamine  (cytosol)
   Genes: lmoz:LM1816_04627

13. Phosphoenolpyruvate:Udp-N-Acetyl-D-Glucosamine 1-Carboxyvinyl-Transferase (rxn00461_c), EC 2.5.1.7
   UDP-N-acetylglucosamine + Phosphoenolpyruvate => UDP-N-acetylglucosamine enolpyruvate + Phosphate  (cytosol)
   Genes: lmf:LMOf2365_2524 or lmf:LMOf2365_2499

14. UDP-N-acetyl-D-glucosamine 2-epimerase (rxn00297_c), EC 5.1.3.14
   UDP-N-acetylglucosamine <=> UDP-N-acetyl-D-mannosamine  (cytosol)
   Genes: lmf:LMOf2365_2510